Path2Models BMID000000140928: Ubiquinone and other terpenoid-quinone biosynthesis
Organism: Prochlorococcus marinus (strain NATL2A)
19 reactions and 14 genes.
The model assigns no subsystems; reactions are grouped by the KEGG pathway of their KEGG reaction, so a group may be only a fragment of its pathway. Arrows are two-way because the pipeline did not curate directions.

reaction | equation | compartment | EC | gene rule | PMID
4-(2-carboxyphenyl)-4-oxobutanoyl-CoA dehydratase (cyclizing) | H2O + 1,4-dihydroxy-2-naphthoyl-CoA(4-) <-> H(+) + 4-(2'-carboxyphenyl)-4-oxobutyryl-CoA | intracellular | 4.1.3.36 | PMN2A_0044 | -
O-Succinylbenzoate:CoA ligase (AMP-forming) | diphosphate(3-) + AMP + 4-(2'-carboxyphenyl)-4-oxobutyryl-CoA <-> CoA + 2-succinatobenzoate + ATP | intracellular | 6.2.1.26 | PMN2A_1542 | -
(1R,6R)-6-hydroxy-2-succinylcyclohexa-2,4-diene-1-carboxylate hydrolyase (2-succinylbenzoate-forming) | 2-succinatobenzoate + H2O <-> (1R,6R)-2-(3-carboxylatopropanoyl)-6-hydroxycyclohexa-2,4-diene-1-carboxylate | intracellular | 4.2.1.113 | PMN2A_1543 | -
4-hydroxy-3-polyprenylbenzoate carboxy-lyase | H(+) + 4-Hydroxy-3-polyprenylbenzoate <-> CO(2) + 2-Polyprenylphenol | intracellular | 4.1.1.- | PMN2A_0050 or PMN2A_0361 | -
2-succinyl-5-enolpyruvyl-6-hydroxy-3-cyclohexene-1-carboxylate synthase | H(+) + 2-oxoglutarate + isochorismate(2-) <-> CO(2) + 2-succinyl-5-enolpyruvyl-6-hydroxy-3-cyclohexene-1-carboxylate | intracellular | 2.2.1.9 | PMN2A_0043 | -
3-octaprenyl-4-hydroxybenzoate carboxy-lyase | H(+) + 4-hydroxy-3-octaprenylbenzoate <-> CO(2) + 2-octaprenylphenol | intracellular | 4.1.1.- | PMN2A_0050 or PMN2A_0361 | -
all-trans-polyprenyl diphosphate:1,4-dihydroxy-2-naphthoate polyprenyltransferase | 1,4-dihydroxy-2-naphthoate + all-trans-Octaprenyl diphosphate <-> diphosphate(3-) + CO(2) + 2-Demethylmenaquinone | intracellular | 2.5.1.74 | PMN2A_1544 | -
S-adenosyl-L-methione:demethylmenaquinone methyltransferase | H(+) + S-adenosyl-L-homocysteine + Menaquinone <-> S-adenosyl-L-methionine + 2-Demethylmenaquinone | intracellular | 2.1.1.163 | PMN2A_1762 | -
R06859 | H(+) + Phylloquinone + S-adenosyl-L-homocysteine <-> S-adenosyl-L-methionine + demethylphylloquinone | intracellular | 2.1.1.163 | PMN2A_1762 | -
R06858 | 1,4-dihydroxy-2-naphthoate + Phytyl diphosphate <-> diphosphate(3-) + CO(2) + demethylphylloquinone | intracellular | 2.5.1.- | PMN2A_1544 | -
Polyisopentenylpyrolinate:4-hydroxybenzoate nonaprenyltransferase | H(+) + diphosphate(3-) + 4-Hydroxy-3-polyprenylbenzoate <-> 4-hydroxybenzoate + all-trans-Polyprenyl diphosphate | intracellular | 2.5.1.-, 2.5.1.39 | PMN2A_1788 | -
all-trans-octaprenyl-diphosphate:4-hydroxybenzoate 3-octaprenyltransferase | 4-hydroxybenzoate + all-trans-Octaprenyl diphosphate <-> diphosphate(3-) + 4-hydroxy-3-octaprenylbenzoate | intracellular | 2.5.1.-, 2.5.1.39 | PMN2A_1788 | -
R08774 | S-adenosyl-L-homocysteine + 2-Polyprenyl-3-methyl-6-methoxy-1,4-benzoquinone <-> S-adenosyl-L-methionine + 2-Polyprenyl-6-methoxy-1,4-benzoquinone | intracellular | 2.1.1.201 | PMN2A_1762 | -
R08773 | H2O + 2-Polyprenyl-6-methoxy-1,4-benzoquinone <-> dioxygen + 2-Polyprenyl-6-methoxyphenol | intracellular | 1.14.13.- | PMN2A_0377 | -
R04989 | 2-methoxy-6-(all-trans-octaprenyl)phenol + dioxygen + NADPH <-> 6-methoxy-2-octaprenyl-1,4-benzoquinone + H2O + NADP(+) | intracellular | 1.14.13.- | PMN2A_0377 | -
methyltransferase | H(+) + S-adenosyl-L-homocysteine + 2-Octaprenyl-3-methyl-6-methoxy-1,4-benzoquinone <-> S-adenosyl-L-methionine + 6-methoxy-2-octaprenyl-1,4-benzoquinone | intracellular | 2.1.1.163, 2.1.1.201 | PMN2A_1762 | -
chorismate hydroxymutase | chorismate(2-) <-> isochorismate(2-) | intracellular | 5.4.4.2, 5.4.99.6 | PMN2A_1545 | -
1,4-dihydroxy-2-naphthoyl-CoA hydrolase | H2O + 1,4-dihydroxy-2-naphthoyl-CoA(4-) <-> H(+) + CoA + 1,4-dihydroxy-2-naphthoate | intracellular | 3.1.2.28 | PMN2A_1541 | -
L-tyrosine:2-oxoglutarate aminotransferase | 2-oxoglutarate + L-tyrosine zwitterion <-> 3-(4-hydroxyphenyl)pyruvate + L-glutamate | intracellular | 2.6.1.1, 2.6.1.5, 2.6.1.57, 2.6.1.9 | PMN2A_0106 or PMN2A_1553 | -

Genes: PMN2A_0044, PMN2A_1542, PMN2A_1543, PMN2A_0043, PMN2A_0050, PMN2A_0361, PMN2A_1545, PMN2A_1541, PMN2A_1788, PMN2A_1762, PMN2A_1544, PMN2A_0377, PMN2A_0106, PMN2A_1553